A KEGG organism pathway
Organism: Methylorubrum extorquens AM1 (Prokaryotes > Bacteria > Alphaproteobacteria > Methylorubrum)
The steps and any description are KEGG's general ones. This genome's genes are matched to them by orthology.

## Reaction sequence 1
1) Pantothenate => D-4'-Phosphopantothenate. ATP + Pantothenate <=> ADP + D-4'-Phosphopantothenate (R03018, EC 2.7.1.33). Catalysed by type I pantothenate kinase: coaA (Mex_1p2521).
2) D-4'-Phosphopantothenate => (R)-4'-Phosphopantothenoyl-L-cysteine. CTP + D-4'-Phosphopantothenate + L-Cysteine <=> CMP + Diphosphate + (R)-4'-Phosphopantothenoyl-L-cysteine (R04231, EC 6.3.2.5). Catalysed by phosphopantothenoylcysteine decarboxylase / phosphopantothenate---cysteine ligase: coaBC (Mex_1p4307).
3) (R)-4'-Phosphopantothenoyl-L-cysteine => Pantetheine 4'-phosphate. (R)-4'-Phosphopantothenoyl-L-cysteine <=> Pantetheine 4'-phosphate + CO2 (R03269, EC 4.1.1.36). Catalysed by phosphopantothenoylcysteine decarboxylase / phosphopantothenate---cysteine ligase: coaBC.
4) Pantetheine 4'-phosphate <=> Dephospho-CoA. ATP + Pantetheine 4'-phosphate <=> Diphosphate + Dephospho-CoA (R03035, EC 2.7.7.3). Catalysed by pantetheine-phosphate adenylyltransferase: coaD (Mex_1p5018).
5) Dephospho-CoA => CoA. ATP + Dephospho-CoA <=> ADP + CoA (R00130, EC 2.7.1.24). Catalysed by dephospho-CoA kinase: coaE (Mex_1p1379).

## Reaction sequence 2 (genes listed for only part of it)
1) L-Valine <=> 3-Methyl-2-oxobutanoic acid. L-Valine + 2-Oxoglutarate <=> 3-Methyl-2-oxobutanoic acid + L-Glutamate (R01214, EC 2.6.1.42). Catalysed by branched-chain amino acid aminotransferase: Mex_1p2707, Mex_1p4282, Mex_1p5053.
2) 3-Methyl-2-oxobutanoic acid => 2-Dehydropantoate. 5,10-Methylenetetrahydrofolate + 3-Methyl-2-oxobutanoic acid + H2O <=> Tetrahydrofolate + 2-Dehydropantoate (R01226, EC 2.1.2.11). Catalysed by 3-methyl-2-oxobutanoate hydroxymethyltransferase: panB (Mex_1p1701).
3) 2-Dehydropantoate <=> (R)-Pantoate. (R)-Pantoate + NADP+ <=> 2-Dehydropantoate + NADPH + H+ (R02472, EC 1.1.1.169). Catalysed by 2-dehydropantoate 2-reductase: panE (Mex_1p2129), Mex_1p3141.
4) New starting compound: L-Aspartate => beta-Alanine. Reaction R00489. No gene is listed for this step.
5) (R)-Pantoate + beta-Alanine => Pantothenate. ATP + (R)-Pantoate + beta-Alanine <=> AMP + Diphosphate + Pantothenate (R02473, EC 6.3.2.1). Catalysed by pantoate--beta-alanine ligase: panC (Mex_1p2235).

## Further reactions
Pantetheine 4'-phosphate <=> Dephospho-CoA. Dephospho-CoA + H2O <=> Pantetheine 4'-phosphate + AMP (R03036, EC 3.6.1.9). Catalysed by nucleoside triphosphate diphosphatase: mazG (Mex_1p4291).
CoA + Apo-[acyl-carrier protein] => Acyl-carrier protein + Adenosine 3',5'-bisphosphate. CoA + Apo-[acyl-carrier protein] <=> Adenosine 3',5'-bisphosphate + Acyl-carrier protein (R01625, EC 2.7.8.7, 2.7.8.-). Catalysed by holo-[acyl-carrier protein] synthase: acpS (Mex_1p2272); 4'-phosphopantetheinyl transferase: Mex_1p1374.
Pyruvate => (S)-2-Acetolactate. (S)-2-Acetolactate + CO2 <=> 2 Pyruvate (R00226, EC 2.2.1.6). Catalysed by acetolactate synthase I/II/III large subunit: Mex_1p5051, ilvI (Mex_1p5321); acetolactate synthase I/III small subunit: ilvH (Mex_1p5323).
(S)-2-Acetolactate => (R)-2,3-Dihydroxy-3-methylbutanoate. (R)-2,3-Dihydroxy-3-methylbutanoate + NADP+ <=> (S)-2-Acetolactate + NADPH + H+ (R04439, EC 1.1.1.86). Catalysed by ketol-acid reductoisomerase: ilvC (Mex_1p0175).
(R)-2,3-Dihydroxy-3-methylbutanoate => 3-Methyl-2-oxobutanoic acid. (R)-2,3-Dihydroxy-3-methylbutanoate <=> 3-Methyl-2-oxobutanoic acid + H2O (R04441, EC 4.2.1.9). Catalysed by dihydroxy-acid dehydratase: Mex_1p1928, ilvD (Mex_1p2868).
3-Ureidopropionate => beta-Alanine. 3-Ureidopropionate + H2O <=> beta-Alanine + CO2 + Ammonia (R00905, EC 3.5.1.6). Catalysed by beta-ureidopropionase / N-carbamoyl-L-amino-acid hydrolase: Mex_1p4124.
Pantetheine => Pantetheine 4'-phosphate. ATP + Pantetheine <=> ADP + Pantetheine 4'-phosphate (R02971, EC 2.7.1.33). Catalysed by type I pantothenate kinase: coaA.
N-((R)-Pantothenoyl)-L-cysteine => (R)-4'-Phosphopantothenoyl-L-cysteine. ATP + N-((R)-Pantothenoyl)-L-cysteine <=> ADP + (R)-4'-Phosphopantothenoyl-L-cysteine (R04391, EC 2.7.1.33). Catalysed by type I pantothenate kinase: coaA.

## Compounds on the reference map, across all species
CoA; Pyruvate; L-Aspartate; Adenosine 3',5'-bisphosphate; L-Cysteine; beta-Alanine; Uracil; 3-Methyl-2-oxobutanoic acid; L-Valine; Acyl-carrier protein; 5,6-Dihydrouracil; (R)-Pantoate; Spermine; Pantetheine; Pantothenate; Dephospho-CoA; 2-Dehydropantoate; (R)-4-Dehydropantoate; (R)-3,3-Dimethylmalate; Pantetheine 4'-phosphate; 3-Ureidopropionate; D-4'-Phosphopantothenate; Apo-[acyl-carrier protein]; N-((R)-Pantothenoyl)-L-cysteine; (R)-2,3-Dihydroxy-3-methylbutanoate; (R)-4'-Phosphopantothenoyl-L-cysteine; 3-Aminopropanal; Pantothenol; (S)-2-Acetolactate; (R)-4-Phosphopantoate

The pathway described above: Pantothenate and CoA biosynthesis - Methylorubrum extorquens AM1
KEGG pathway mea00770
Class: Metabolism > Metabolism of cofactors and vitamins

## Modules complete in this genome
Valine/isoleucine biosynthesis, pyruvate => valine / 2-oxobutanoate => isoleucine (M00019)
Coenzyme A biosynthesis, pantothenate => CoA (M00120)

## Related pathways
Glycolysis / Gluconeogenesis; Pyrimidine metabolism; Alanine, aspartate and glutamate metabolism; Cysteine and methionine metabolism; Arginine and proline metabolism; beta-Alanine metabolism; Propanoate metabolism
